# Cardiolipin Biosynthesis CL(14:1(11Z)/14:1(11Z)/16:0/20:1(11Z)) (PW009394)

Organism: Saccharomyces cerevisiae S288C
Source: YMDB

## Reactions of these enzymes among the pathway's metabolites
1. PA(14:1(11Z)/14:1(11Z)) + Hydrogen Ion + Cytidine triphosphate => Pyrophosphate + CDP-DG(14:1(11Z)/14:1(11Z)); enzyme: Phosphatidate cytidylyltransferase (CDS1), Phosphatidate cytidylyltransferase, mitochondrial (TAM41)
2. CDP-DG(14:1(11Z)/14:1(11Z)) + Glycerol 3-phosphate => PGP(16:0/16:0) + Hydrogen Ion + Cytidine monophosphate; enzyme: CDP-diacylglycerol--glycerol-3-phosphate 3-phosphatidyltransferase (PGS1)
3. PGP(16:0/16:0) + water => phosphate + PG(16:0/16:0); enzyme: Phosphatidylglycerophosphatase GEP4, mitochondrial (GEP4)
4. PG(16:0/16:0) + CDP-DG(16:0/20:1(11Z)) => Cytidine monophosphate + Hydrogen Ion + CL(14:1(11Z)/14:1(11Z)/16:0/20:1(11Z)); enzyme: Cardiolipin synthase (CRD1)
5. CL(14:1(11Z)/14:1(11Z)/16:0/20:1(11Z)) => 1-MLCL(0:0/16:0/16:0/16:0); enzyme: Cld1p (N1P9W4)
6. 2-MLCL(16:0/16:0/16:0/0:0) => CL(14:1(11Z)/14:1(11Z)/16:0/20:1(11Z)); enzyme: Taz1p (N1NWI7)

## Proteins
Probable 1-acyl-sn-glycerol-3-phosphate acyltransferase (SLC1, YDL052C, P33333); Glycerol-3-phosphate O-acyltransferase 1 (GPT1, YBL011W, P32784); Glycerol-3-phosphate O-acyltransferase 2 (GPT2, YKR067W, P36148); Lysophospholipid acyltransferase (ALE1, YOR175C, Q08548); CDP-diacylglycerol--glycerol-3-phosphate 3-phosphatidyltransferase (PGS1, YCL004W, P25578); Phosphatidate cytidylyltransferase (CDS1, YBR029C, P38221); Cardiolipin synthase (CRD1, YDL142C, Q07560); Lipase 5 (TGL5, YOR081C, Q12043); Lipase 4 (TGL4, YKR089C, P36165); Phosphatidylglycerophosphatase GEP4, mitochondrial (GEP4, YHR100C, P38812); Taz1p (N1NWI7); Cld1p (N1P9W4); Mitochondrial distribution and morphology protein 35 (MDM35, YKL053C-A, O60200); Mitochondrial distribution and morphology protein 10 (MDM10, YAL010C, P18409); Maintenance of mitochondrial morphology protein 1 (MMM1, YLL006W, P41800); Mitochondrial distribution and morphology protein 34 (MDM34, YGL219C, P53083); Phosphatidate cytidylyltransferase, mitochondrial (TAM41, YGR046W, P53230); Protein UPS1, mitochondrial (UPS1, YLR193C, Q05776); Lysophosphatidic acid:oleoyl-CoA acyltransferase 1 (LOA1, YPR139C, Q06508); Mitochondrial distribution and morphology protein 12 (MDM12, YOL009C, Q92328)

## Metabolites
Coenzyme A; Glycerol 3-phosphate; Pyrophosphate; LPA(16:0/0:0); Cytidine triphosphate; Palmityl-CoA; Dihydroxyacetone phosphate; Cytidine monophosphate; NADPH; NADP; hexadec-2-enoyl-CoA; palmitoyl-CoA; hydron; water; phosphate; PA(16:0/16:1(9Z)); CL(14:1(11Z)/14:1(11Z)/16:0/20:1(11Z)); 1-MLCL(0:0/16:0/16:0/16:0); 2-MLCL(16:0/16:0/16:0/0:0); CDP-DG(14:1(11Z)/14:1(11Z)); CDP-DG(16:0/20:1(11Z)); PA(14:1(11Z)/14:1(11Z)); PGP(16:0/16:0); PG(16:0/16:0); Glycerone phosphate